Biotin metabolism in Lachnospiraceae bacterium 3_1_46FAA
Subsystem of 665950.0 (lanl/friendlyNets), a genome-scale metabolic model of Lachnospiraceae bacterium 3_1_46FAA. It holds 5 reactions and 1 gene.
The model file names no subsystems; reactions are grouped by the subsystem or pathway that their identifiers have in BiGG, VMH, KEGG or MetaCyc, so a group may be only a fragment of its pathway.

reaction | equation | compartment | EC | gene rule | PMID
Biotin:CoA ligase (AMP-forming) | BIOT + ATP => PPi + Biotinyl-5-AMP | cytosol | 6.2.1.11, 6.3.4.10, 6.3.4.11 | EGG83135.1 | -
Biotinyl-5'-AMP:apo-[carboxylase] ligase (AMP-forming) | Biotinyl-5-AMP + Apo-[carboxylase] <=> AMP + H+ + Holo-[carboxylase] | cytosol | 6.3.4.10, 6.3.4.11, 6.3.4.15 | EGG83135.1 | -
pimelyl-[acyl-carrier protein] methyl ester hydrolase | O-[S-(6-methoxycarbonylhexanoyl)pantetheine-4'-phosphoryl]-L-serine(1-) residue + H2O => Methanol + 7-Hydroxy-7-oxoheptanoyl-[acyl-carrier protein] | cytosol | 3.1.1.85 | - | -
RXN-11484 | L-Alanine + H+ + 7-Hydroxy-7-oxoheptanoyl-[acyl-carrier protein] => CO2 + 8-Amino-7-oxononanoate + ACP | cytosol | 2.3.1.47 | - | -
S-Adenosyl-L-methionine:8-amino-7-oxononanoate aminotransferase | 8-Amino-7-oxononanoate + S-Adenosyl-L-methionine => 7-8-Diaminononanoate + S-Adenosyl-4-methylthio-2-oxobutanoate | cytosol | 2.6.1.62 | - | -